One subsystem of Model Exported from COBRA Toolbox (hongzhonglu/yeast_GEM_multi_omics_analysis), a genome-scale metabolic model of Saccharomyces cerevisiae S288C: 105 reactions and 23 genes.

- 3-hexaprenyl-4,5-dihydroxybenzoic acid (s_0212) ⇌ 3-hexaprenyl-4,5-dihydroxybenzoic acid (s_0213) in the cytoplasm. 3-hexaprenyl-4,5-dihydroxybenzoate transport, no gene assigned.
- ADP (s_0394) + ATP (s_0437) ⇌ ADP (s_0397) + ATP (s_0434) in the cytoplasm. ADP/ATP transporter, encoded by PET9 or AAC3 or AAC1.
- CoA (s_0529) → CoA (s_0532) in the cytoplasm. coenzyme A transport, encoded by LEU5.
- (R)-lactate (s_0025) + H+ (s_0794) → (R)-lactate (s_0027) + H+ (s_0799) in the cytoplasm. D-lactate transport, no gene assigned.
- (R)-lactate (s_0025) + pyruvate (s_1401) ⇌ (R)-lactate (s_0027) + pyruvate (s_1399) in the cytoplasm. D-lactate/pyruvate antiport, no gene assigned.
- FADH2 (s_0690) → FADH2 (s_0689) in the cytoplasm. fadH2 transport, encoded by FLX1.
- GDP (s_0741) + GTP (s_0785) + H+ (s_0794) → GDP (s_0739) + GTP (s_0786) + H+ (s_0799) in the cytoplasm. GTP/GDP translocase, encoded by GGC1.
- iron(2+) (s_0924) → iron(2+) (s_0926) in the cytoplasm. iron (II) transport, encoded by MRS3 or MRS4.
- isopentenyl diphosphate (s_0943) ⇌ isopentenyl diphosphate (s_0945) in the cytoplasm. isopentenyl diphosphate transport, no gene assigned.
- L-glutamate (s_0991) → L-glutamate (s_0993) in the cytoplasm. L-glutamate transport, encoded by AGC1.
- H+ (s_0794) + ornithine (s_1268) → H+ (s_0799) + ornithine (s_1266) in the cytoplasm. ornithine transport, encoded by ORT1.
- pentaprenyl diphosphate (s_1311) ⇌ pentaprenyl diphosphate (s_1313) in the cytoplasm. pentaprenyl diphosphate transport, no gene assigned.
- H+ (s_0794) + phosphate (s_1322) → H+ (s_0799) + phosphate (s_1326) in the cytoplasm. phosphate transport, encoded by PIC2 or MIR1.
- fumarate (s_0727) + succinate (s_1458) → fumarate (s_0725) + succinate (s_1460) in the cytoplasm. succinate-fumarate transport, encoded by SFC1.
- 7-phospho-2-dehydro-3-deoxy-D-arabino-heptonic acid (s_0349) ⇌ 7-phospho-2-dehydro-3-deoxy-D-arabino-heptonic acid (s_0350) in the cytoplasm. 2-dehydro-3-deoxy-D-arabino-heptonate7-phohsphate transport, no gene assigned.
- 2-dehydropantoate (s_0149) ⇌ 2-dehydropantoate (s_0150) in the cytoplasm. 2-dehydropantoate transport, no gene assigned.
- 2-isopropylmalate (s_0162) ⇌ 2-isopropylmalate (s_0164) in the cytoplasm. 2-isopropylmalate transport, encoded by OAC1.
- 2-methylbutanol (s_0169) ⇌ 2-methylbutanol (s_0171) in the cytoplasm. 2-methyl-1-butanol transport, no gene assigned.
- 2-methylbutanal (s_0166) ⇌ 2-methylbutanal (s_0168) in the cytoplasm. 2-methylbutanal transport, no gene assigned.
- isobutyraldehyde (s_0937) ⇌ isobutyraldehyde (s_0939) in the cytoplasm. 2-methylpropanal transport, no gene assigned.
- 2-oxobutanoate (s_0178) ⇌ 2-oxobutanoate (s_0179) in the cytoplasm. 2-oxobutanoate transporter, encoded by AQR1 or JEN1.
- 2-phenylethanol (s_0187) ⇌ 2-phenylethanol (s_0185) in the cytoplasm. 2-phenylethanol transport, no gene assigned.
- (2S)-2-isopropyl-3-oxosuccinate (s_0010) ⇌ (2S)-2-isopropyl-3-oxosuccinate (s_0011) in the cytoplasm. 3-carboxy-4-methyl-2-oxopentanoate transport, no gene assigned.
- (S)-3-methyl-2-oxopentanoate (s_0056) ⇌ (S)-3-methyl-2-oxopentanoate (s_0060) in the cytoplasm. 3-methyl-2-oxopentanoate transport, no gene assigned.
- 3-methylbutanal (s_0234) ⇌ 3-methylbutanal (s_0236) in the cytoplasm. 3-methylbutanal transport, no gene assigned. MetaNetX ID curated (PR #220)
- 3-hexaprenyl-4-hydroxybenzoic acid (s_0215) ⇌ 3-hexaprenyl-4-hydroxybenzoic acid (s_0216) in the cytoplasm. 3-octaprenyl-4-hydroxybenzoate transport, no gene assigned.
- 4-aminobenzoate (s_0271) ⇌ 4-aminobenzoate (s_0273) in the cytoplasm. 4-aminobenzoate transport, no gene assigned.
- 4-aminobutanal (s_0274) ⇌ 4-aminobutanal (s_0275) in the cytoplasm. 4-aminobutanal transport, no gene assigned.
- gamma-aminobutyrate (s_0734) ⇌ gamma-aminobutyrate (s_0738) in the cytoplasm. 4-aminobutyrate transport, no gene assigned.
- 4-hydroxy-2-oxoglutarate (s_0282) ⇌ 4-hydroxy-2-oxoglutarate (s_0283) in the cytoplasm. 4-hydroxy-2-oxoglutarate transport, no gene assigned.
- 4-hydroxybenzoate (s_0286) ⇌ 4-hydroxybenzoate (s_0287) in the cytoplasm. 4-hydroxybenzoate transport, no gene assigned.
- 5-aminolevulinate (s_0315) ⇌ 5-aminolevulinate (s_0317) in the cytoplasm. 5-aminolevulinate transport, no gene assigned.
- acetaldehyde (s_0361) ⇌ acetaldehyde (s_0359) in the cytoplasm. acetaldehyde transport, no gene assigned.
- adenine (s_0383) ⇌ adenine (s_0385) in the cytoplasm. adenine transport, no gene assigned.
- adenosine 3',5'-bismonophosphate (s_0390) ⇌ adenosine 3',5'-bismonophosphate (s_0392) in the cytoplasm. adenosine 3',5'-bisphosphate transport, encoded by MRX21.
- L-asparagine (s_0969) → L-asparagine (s_0971) in the cytoplasm. asparagine transport, encoded by GNP1.
- CO2 (s_0456) ⇌ CO2 (s_0460) in the cytoplasm. CO2 transport, no gene assigned.
- D-erythrose 4-phosphate (s_0551) ⇌ D-erythrose 4-phosphate (s_0552) in the cytoplasm. D-erythrose 4-phosphate transport, no gene assigned.
- 7,8-dihydroneopterin (s_0343) ⇌ 7,8-dihydroneopterin (s_0344) in the cytoplasm. dhnpt transport, no gene assigned.
- dihydrofolic acid (s_0625) ⇌ dihydrofolic acid (s_0626) in the cytoplasm. dihydrofolate transport, no gene assigned.
- 7,8-dihydropteroate (s_0347) ⇌ 7,8-dihydropteroate (s_0348) in the cytoplasm. dihydropteroate transport, no gene assigned. MetaNetX ID curated (PR #220)
- dihydroxyacetone phosphate (s_0632) ⇌ dihydroxyacetone phosphate (s_0629) in the cytoplasm. dihydroxyacetone phosphate transport, no gene assigned.
- ethanol (s_0680) ⇌ ethanol (s_0682) in the cytoplasm. ethanol transport, mitochondrial, no gene assigned.
- farnesyl diphosphate (s_0190) ⇌ farnesyl diphosphate (s_0191) in the cytoplasm. farnesyl diphosphate transport, no gene assigned.
- formate (s_0724) → formate (s_0722) in the cytoplasm. formate transport, no gene assigned.
- glycerol 3-phosphate (s_0767) ⇌ glycerol 3-phosphate (s_0770) in the cytoplasm. glycerol-3-phosphate shuttle, no gene assigned.
- L-glycine (s_1003) ⇌ L-glycine (s_1005) in the cytoplasm. glycine transport, encoded by YMC1.
- glycolaldehyde (s_0775) ⇌ glycolaldehyde (s_0777) in the cytoplasm. glycoaldehyde transport, no gene assigned.
- guanine (s_0787) ⇌ guanine (s_0789) in the cytoplasm. guanine transport, no gene assigned.
- guanosine (s_0790) → guanosine (s_0792) in the cytoplasm. guanosine transport, no gene assigned.
- 3-hydroxy-3-methylglutaryl-CoA (s_0218) ⇌ 3-hydroxy-3-methylglutaryl-CoA (s_0221) in the cytoplasm. hydroxymethylglutaryl-CoA transport, no gene assigned.
- indol-3-ylacetaldehyde (s_0850) ⇌ indol-3-ylacetaldehyde (s_0852) in the cytoplasm. indole-3-acetaldehyde transport, no gene assigned.
- indole-3-acetate (s_0853) ⇌ indole-3-acetate (s_0854) in the cytoplasm. indole-3-acetate transport, no gene assigned.
- isoamylol (s_0929) ⇌ isoamylol (s_0931) in the cytoplasm. isoamyl alcohol transport, no gene assigned.
- isobutanol (s_0932) ⇌ isobutanol (s_0934) in the cytoplasm. isobutyl alcohol transport, no gene assigned.
- L-alanine (s_0957) → L-alanine (s_0955) in the cytoplasm. L-alanine transport, no gene assigned.
- erythro-4-hydroxy-L-glutamic acid (s_0677) ⇌ erythro-4-hydroxy-L-glutamic acid (s_0678) in the cytoplasm. L-erythro-4-hydroxyglutamate transport, no gene assigned.
- L-isoleucine (s_1018) → L-isoleucine (s_1016) in the cytoplasm. L-isoleucine transport, no gene assigned.
- L-proline (s_1035) ⇌ L-proline (s_1037) in the cytoplasm. L-proline transport, no gene assigned.
- L-methionine (s_1031) → L-methionine (s_1029) in the cytoplasm. methionine transport, encoded by GNP1.
- ammonium (s_0419) ⇌ ammonium (s_0421) in the cytoplasm. NH3 transport, no gene assigned.
- oxygen (s_1275) ⇌ oxygen (s_1278) in the cytoplasm. O2 transport, no gene assigned.
- pantetheine 4'-phosphate (s_1307) ⇌ pantetheine 4'-phosphate (s_1308) in the cytoplasm. panthetheine 4'-phosphate transport, no gene assigned.
- phenylacetaldehyde (s_1318) ⇌ phenylacetaldehyde (s_1320) in the cytoplasm. phenylacetaldehyde transport, no gene assigned.
- L-phenylalanine (s_1032) → L-phenylalanine (s_1034) in the cytoplasm. phenylalanine transport, no gene assigned.
- protoporphyrinogen (s_1384) ⇌ protoporphyrinogen (s_1385) in the cytoplasm. protoporphyrinogen IX transport, no gene assigned.
- PRPP (s_1386) ⇌ PRPP (s_1387) in the cytoplasm. PRPP transport, no gene assigned.
- diphosphate (s_0633) ⇌ diphosphate (s_0636) in the cytoplasm. pyrophosphate transport, no gene assigned.
- quinolinate (s_1403) ⇌ quinolinate (s_1404) in the cytoplasm. quinolinate transport, no gene assigned.
- riboflavin (s_1405) → riboflavin (s_1407) in the cytoplasm. riboflavin transport, no gene assigned.
- S-adenosyl-L-homocysteine (s_1413) ⇌ S-adenosyl-L-homocysteine (s_1415) in the cytoplasm. S-adenosyl-L-homocysteine transport, no gene assigned.
- L-serine (s_1039) ⇌ L-serine (s_1042) in the cytoplasm. serine transport, encoded by GNP1.
- L-threonine (s_1045) → L-threonine (s_1047) in the cytoplasm. threonine transport, encoded by GNP1.
- L-tryptophan (s_1048) → L-tryptophan (s_1050) in the cytoplasm. tryptophan transport, no gene assigned.
- tryptophol (s_1529) ⇌ tryptophol (s_1531) in the cytoplasm. tryptophol transport, no gene assigned.
- L-tyrosine (s_1051) → L-tyrosine (s_1053) in the cytoplasm. tyrosine transport, no gene assigned.
- L-valine (s_1056) ⇌ L-valine (s_1058) in the cytoplasm. valine transport, no gene assigned.
- H2O (s_0803) ⇌ H2O (s_0807) in the cytoplasm. water diffusion, no gene assigned.
- H+ (s_0794) → H+ (s_0799) in the cytoplasm. proton leak, no gene assigned.
- heme a (s_0811) ⇌ heme a (s_3714) in the cytoplasm. heme a transport, no gene assigned.
- N-acetyl-L-glutamate (s_4173) ⇌ N-acetyl-L-glutamate (s_1192) in the cytoplasm. N-acetyl-L-glutamate transport, no gene assigned. added after the Biolog update (PR #149); N-acetyl-L-glutamate_N Source
- H+ (s_0794) + nicotinate (s_1219) ⇌ H+ (s_0799) + nicotinate (s_1221) in the cytoplasm. nicotinate transport, no gene assigned.
- ATP + H2O + propionyl-CoA → ADP + H+ + phosphate + propionyl-CoA in the cytoplasm. propionyl-CoA transport, no gene assigned. added after Gapfilling (PR #185); unknown transporter
- oleate (s_1260) ⇌ oleate (s_3677) in the cytoplasm. oleate transport, no gene assigned.
- L-glutamine (s_0999) ⇌ L-glutamine (s_3755) in the cytoplasm. L-glutamine transport, no gene assigned.
- O-acetyl-L-serine (s_1234) ⇌ O-acetyl-L-serine (s_3905) in the cytoplasm. O-acetyl-L-serine transport, no gene assigned.
- hydrogen sulfide (s_0841) ⇌ hydrogen sulfide (s_3906) in the cytoplasm. hydrogen sulfide transport, no gene assigned.
- H+ (s_0794) + L-cysteinylglycine (s_0983) ⇌ H+ (s_0799) + L-cysteinylglycine (s_3925) in the cytoplasm. L-cysteinylglycine transport, no gene assigned.
- thiosulfate (s_4113) ⇌ thiosulfate (s_4010) in the cytoplasm. thiosulfate transport, no gene assigned.
- sulphite (s_1469) ⇌ sulphite (s_4011) in the cytoplasm. sulphite transport, no gene assigned.
- ethyl hexanoate (s_4212) ⇌ ethyl hexanoate (s_4221) in the cytoplasm. ethyl hexanoate transport, mitochondrial, no gene assigned. added for FA ester pathways (PR #190)
- ethyl octanoate (s_4214) ⇌ ethyl octanoate (s_4222) in the cytoplasm. ethyl octanoate transport, mitochondrial, no gene assigned. added for FA ester pathways (PR #190)
- ethyl butanoate (s_4216) ⇌ ethyl butanoate (s_4223) in the cytoplasm. ethyl butanoate transport, mitochondrial, no gene assigned. added for FA ester pathways (PR #190)
- hexyl acetate (s_4218) → hexyl acetate (s_4224) in the cytoplasm. hexyl acetate transport, mitochondrial, no gene assigned. added for FA ester pathways (PR #190)
- ethyl decanoate (s_4220) → ethyl decanoate (s_4225) in the cytoplasm. ethyl decanoate transport, mitochondrial, no gene assigned. added for FA ester pathways (PR #190)
- ethyl acetate (s_4231) → ethyl acetate (s_0685) in the cytoplasm. ethyl acetate transport, mitochondrial, no gene assigned. added for FA ester pathways (PR #190)
- propanol (s_4235) ⇌ propanol (s_4233) in the cytoplasm. 1-propyl alcohol transport, mitochondrial, no gene assigned. added for FA ester pathways (PR #190)
- methionol (s_4241) ⇌ methionol (s_4239) in the cytoplasm. methionol transport, mitochondrial, no gene assigned. added for FA ester pathways (PR #190)
- tyrosol (s_4247) ⇌ tyrosol (s_4245) in the cytoplasm. tyrosol transport, mitochondrial, no gene assigned. added for FA ester pathways (PR #190)
- ethyl propionate (s_4253) ⇌ ethyl propionate (s_4261) in the cytoplasm. ethyl propionate transport, mitochondrial, no gene assigned. added for FA ester pathways (PR #190)
- H+ (s_0794) + polyphosphate (s_4018) ⇌ H+ (s_0799) + polyphosphate (s_4291) in the cytoplasm. polyphosphate transport, c-m, no gene assigned. Volatile esters and polyphosphate curation (PR #337)
- 2-oxoadipic acid (s_0177) + 2-oxoglutarate (s_0180) ⇌ 2-oxoadipic acid (s_0176) + 2-oxoglutarate (s_0182) in the cytoplasm. 2-oxoadipate and 2-oxoglutarate transport, encoded by ODC2 or ODC1.
- 2-oxoglutarate (s_0180) + citrate (s_0524) ⇌ 2-oxoglutarate (s_0182) + citrate (s_0522) in the cytoplasm. AKG transporter, mitochonrial, encoded by YHM2.
- (S)-malate (s_0066) + 2-oxoglutarate (s_0182) → (S)-malate (s_0068) + 2-oxoglutarate (s_0180) in the cytoplasm. oxoglutarate/malate exchange, encoded by ODC2 or ODC1.
- citrate (s_0522) + phosphoenolpyruvate (s_1361) ⇌ citrate (s_0524) + phosphoenolpyruvate (s_1360) in the cytoplasm. citrate transport, encoded by CTP1.

Subsystem: Transport [c, m]